One subsystem of AGORA2 Bacillus atrophaeus DJHJ8, a genome-scale metabolic model of Bacillus atrophaeus DJHJ8, version 2.01: 10 reactions and 12 genes.

1. glutamate-1-semialdehyde aminotransferase, EC 5.4.3.8
   L-Glutamate 1-semialdehyde <-> 5-Amino-4-oxopentanoate  (cytosol)
   Genes: Bacillus_atrophaeus_DJHJ8__.RAST.CDS.303 or Bacillus_atrophaeus_DJHJ8__.RAST.CDS.3863

2. Porphobilinogen Synthase, EC 4.2.1.24
   2 5-Amino-4-oxopentanoate -> 2 H2O + H+ + Porphobilinogen  (cytosol)
   Genes: Bacillus_atrophaeus_DJHJ8__.RAST.CDS.302

3. Hydroxymethylbilane Synthase, EC 2.5.1.61, 4.3.1.8
   H2O + 4 Porphobilinogen -> Hydroxymethylbilane + 4 Ammonium  (cytosol)
   Genes: Bacillus_atrophaeus_DJHJ8__.RAST.CDS.300

4. Uroporphyrinogen-Iii Synthase, EC 4.2.1.75
   Hydroxymethylbilane -> H2O + Uroporphyrinogen III  (cytosol)
   Genes: Bacillus_atrophaeus_DJHJ8__.RAST.CDS.301 or Bacillus_atrophaeus_DJHJ8__.RAST.CDS.3571

5. Uroporphyrinogen Decarboxylase (Uroporphyrinogen Iii), EC 4.1.1.37
   4 H+ + Uroporphyrinogen III -> 4 CO2 + Coproporphyrinogen III  (cytosol)
   Genes: Bacillus_atrophaeus_DJHJ8__.RAST.CDS.458

6. Coproporphyrinogen Oxidase (O2 Required), EC 1.3.3.3
   Coproporphyrinogen III + 2 H+ + O2 -> 2 CO2 + 2 H2O + Protoporphyrinogen IX  (cytosol)
   Genes: Bacillus_atrophaeus_DJHJ8__.RAST.CDS.3222

7. protoporphyrin hydrolase, EC 1.3.3.4
   3 O2 + 2 Protoporphyrinogen IX -> 6 H2O + 2 Protoporphyrin  (cytosol)
   Genes: Bacillus_atrophaeus_DJHJ8__.RAST.CDS.460

8. Ferrochelatase, Cytosol
   Fe2+ + Protoporphyrin -> 2 H+ + Protoheme  (cytosol)
   Genes: Bacillus_atrophaeus_DJHJ8__.RAST.CDS.459

9. Heme O synthase, EC 2.5.1.-
   Farnesyl diphosphate + H2O + Protoheme -> Heme O + Diphosphate  (cytosol)
   Genes: Bacillus_atrophaeus_DJHJ8__.RAST.CDS.529 or Bacillus_atrophaeus_DJHJ8__.RAST.CDS.1042

10. uroporphyrinogen decarboxylase (uroporphyrinogen I), EC 4.1.1.37
   UroporphyrinogenI + 4 H+ -> 4 CO2 + Coproporphyrinogen I  (cytosol)
   Genes: Bacillus_atrophaeus_DJHJ8__.RAST.CDS.458

Subsystem: Heme synthesis